One subsystem of AGORA2 Bacteroides sp 2 2 4, a genome-scale metabolic model of Bacteroides sp 2 2 4, version 2.01: 18 reactions and 4 genes.

reaction | equation | compartment | EC | gene rule | PMID
Hydrolysis of L-alanyl-L-aspartate | L-alanyl-L-aspartate + H2O <=> L-alanine + L-aspartate | cytosol | 3.4.11.23 | 469590.5.peg.142 or 469590.5.peg.3626 or 469590.5.peg.3898 or 469590.5.peg.4361 | -
Hydrolysis of L-alanyl-L-glutamine | L-alanyl-L-glutamine + H2O <=> L-alanine + L-glutamine | cytosol | 3.4.11.23 | 469590.5.peg.142 or 469590.5.peg.3626 or 469590.5.peg.3898 or 469590.5.peg.4361 | -
Hydrolysis of L-alanyl-L-glutamate | L-alanyl-L-glutamate + H2O <=> L-alanine + L-glutamate | cytosol | 3.4.11.23 | 469590.5.peg.142 or 469590.5.peg.3626 or 469590.5.peg.3898 or 469590.5.peg.4361 | -
Hydrolysis of L-alanylglycine | L-alanylglycine + H2O <=> L-alanine + Glycine | cytosol | 3.4.11.23 | 469590.5.peg.142 or 469590.5.peg.3626 or 469590.5.peg.3898 or 469590.5.peg.4361 | -
Hydrolysis of L-alanyl-L-histidine | L-alanyl-L-histidine + H2O <=> L-alanine + L-histidine | cytosol | 3.4.11.23 | 469590.5.peg.142 or 469590.5.peg.3626 or 469590.5.peg.3898 or 469590.5.peg.4361 | -
Hydrolysis of L-alanyl-L-leucine | L-alanyl-L-leucine + H2O <=> L-alanine + L-leucine | cytosol | 3.4.11.23 | 469590.5.peg.142 or 469590.5.peg.3626 or 469590.5.peg.3898 or 469590.5.peg.4361 | -
Hydrolysis of L-alanyl-L-threonine | L-alanyl-L-threonine + H2O <=> L-alanine + L-threonine | cytosol | 3.4.11.23 | 469590.5.peg.142 or 469590.5.peg.3626 or 469590.5.peg.3898 or 469590.5.peg.4361 | -
Hydrolysis of L-methionyl-L-alanine | H2O + L-methionyl-L-alanine <=> L-alanine + L-methionine | cytosol | 3.4.11.23 | 469590.5.peg.142 or 469590.5.peg.3626 or 469590.5.peg.3898 or 469590.5.peg.4361 | -
Hydrolysis of Glycyl-L-methionine | Glycyl-L-methionine + H2O <=> Glycine + L-methionine | cytosol | 3.4.11.23 | 469590.5.peg.142 or 469590.5.peg.3626 or 469590.5.peg.3898 or 469590.5.peg.4361 | -
Hydrolysis of Glycyl-L-asparagine | Glycyl-L-asparagine + H2O <=> L-asparagine + Glycine | cytosol | 3.4.11.23 | 469590.5.peg.142 or 469590.5.peg.3626 or 469590.5.peg.3898 or 469590.5.peg.4361 | -
Hydrolysis of Glycyl-L-aspartate | Glycyl-L-aspartate + H2O <=> L-aspartate + Glycine | cytosol | 3.4.11.23 | 469590.5.peg.142 or 469590.5.peg.3626 or 469590.5.peg.3898 or 469590.5.peg.4361 | -
Hydrolysis of Glycyl-L-glutamine | Glycyl-L-glutamine + H2O <=> L-glutamine + Glycine | cytosol | 3.4.11.23 | 469590.5.peg.142 or 469590.5.peg.3626 or 469590.5.peg.3898 or 469590.5.peg.4361 | -
Hydrolysis of Glycyl-L-glutamate | Glycyl-L-glutamate + H2O <=> L-glutamate + Glycine | cytosol | 3.4.11.23 | 469590.5.peg.142 or 469590.5.peg.3626 or 469590.5.peg.3898 or 469590.5.peg.4361 | -
Hydrolysis of Glycylleucine | Glycylleucine + H2O <=> Glycine + L-leucine | cytosol | 3.4.11.2 | 469590.5.peg.142 or 469590.5.peg.3626 or 469590.5.peg.3898 or 469590.5.peg.4361 | -
Hydrolysis of Glycylphenylalanine | Glycylphenylalanine + H2O <=> Glycine + L-phenylalanine | cytosol | 3.4.11.2 | 469590.5.peg.142 or 469590.5.peg.3626 or 469590.5.peg.3898 or 469590.5.peg.4361 | -
Hydrolysis of Prolylglycine | Glycylproline + H2O <=> Glycine + L-proline | cytosol | 3.4.13.18 | 469590.5.peg.142 or 469590.5.peg.3626 or 469590.5.peg.3898 or 469590.5.peg.4361 | -
Hydrolysis of Glycyl-L-tyrosine | Glycyl-L-tyrosine + H2O <=> Glycine + L-tyrosine | cytosol | 3.4.11.23 | 469590.5.peg.142 or 469590.5.peg.3626 or 469590.5.peg.3898 or 469590.5.peg.4361 | -
Gly-Cys aminopeptidase | Gly-Cys + H2O => L-cysteine + Glycine | cytosol | - | 469590.5.peg.142 or 469590.5.peg.3626 or 469590.5.peg.3898 or 469590.5.peg.4361 | -

Genes: 469590.5.peg.142, 469590.5.peg.3626, 469590.5.peg.3898, 469590.5.peg.4361

Subsystem: Peptide metabolism